Cysteine and methionine metabolism in Staphylococcus aureus subsp. aureus ST772-MRSA-V
Subsystem of 1343064.4 (emmamglass/PATHGENN), a genome-scale metabolic model of Staphylococcus aureus subsp. aureus ST772-MRSA-V. It holds 24 reactions and 26 genes.
The model file names no subsystems; reactions are grouped by the subsystem or pathway that their identifiers have in BiGG, VMH, KEGG or MetaCyc, so a group may be only a fragment of its pathway.
The model names genes by KEGG entries, such as sau:SA2318. These are probably homologs, not this organism's own genes.

1. L-Serine hydro-lyase (deaminating), EC 4.3.1.17
   L-Serine ⇌ Dehydroalanine + H2O  (cytosol)
   Genes: sau:SA2318 or sau:SA2319

2. Serine Acetyltransferase, EC 2.3.1.30
   Acetyl-CoA + L-Serine ⇌ O-Acetyl-L-serine + CoA  (cytosol)
   Genes: cnr:EB819_08515 or mem:Memar_0453 or saut:SAI1T1_2004060

3. Cysteine Synthase, EC 2.5.1.47, 2.5.1.65
   H2S + O-Acetyl-L-serine → Acetate + L-Cysteine  (cytosol)
   Genes: sau:SA0471 or sesp:BN6_39490 or carc:NY10_1407

4. O-Acetyl-L-Homoserine Succinate-Lyase (Adding Cysteine), EC 2.5.1.48
   O-Acetyl-L-homoserine + L-Cysteine → Acetate + H+ + Cystathionine  (cytosol)
   Genes: saun:SAKOR_00356

5. O-Succinylhomoserine (Thiol)-Lyase, EC 2.5.1.48, 4.2.99.9
   L-Cysteine + O-Succinyl-L-homoserine → (2R)-2-azaniumyl-4-{[(2R)-2-azaniumyl-2-carboxylatoethyl]sulfanyl}butanoate + Succinate + H+  (cytosol)
   Genes: saun:SAKOR_00356

6. Beta-cystathionase, EC 4.4.1.8
   H2O + (2R)-2-azaniumyl-4-{[(2R)-2-azaniumyl-2-carboxylatoethyl]sulfanyl}butanoate → NH3 + Pyruvate + Homocysteine  (cytosol)
   Genes: fia:NA23_01565 or saun:SAKOR_00355

7. L-Cystine L-Cysteine-Lyase (Deaminating), EC 4.4.1.1, 4.4.1.8
   L-Cystine + H2O ⇌ Thiocysteine + NH3 + Pyruvate  (cytosol)
   Genes: fia:NA23_01565 or sac:SACOL0503 or saun:SAKOR_00355

8. 5-Methyltetrahydrofolate:L-homocysteine S-methyltransferase, EC 2.1.1.13
   5-Methyltetrahydrofolate + Homocysteine ⇌ L-Methionine + Tetrahydrofolate  (cytosol)
   Genes: daa:AKL17_2636 or sagr:SAIL_20510

9. 2-keto-4-methylthiobutyrate transamination, EC 2.6.1.5, 2.6.1.57
   4-methylthio 2-oxobutyrate + L-Glutamate ⇌ 2-Oxoglutarate + L-Methionine  (cytosol)
   Genes: suj:SAA6159_02456 or mdv:C5Q96_00430

10. L-Cysteate:2-oxoglutarate aminotransferase, EC 2.6.1.1
   L-Cysteate + 2-Oxoglutarate ⇌ 3-Sulfopyruvate + L-Glutamate  (cytosol)
   Genes: tphg:FUT81_09625

11. 3-Sulfino-L-Alanine:2-Oxoglutarate Aminotransferase, EC 2.6.1.1
   3-Sulfinoalanine + 2-Oxoglutarate ⇌ 3-Sulfinopyruvate + L-Glutamate  (cytosol)
   Genes: tphg:FUT81_09625

12. CGT, EC 2.6.1.1, 2.6.1.3
   L-Glutamate + Mercaptopyruvate ⇌ 2-Oxoglutarate + L-Cysteine  (cytosol)
   Genes: tphg:FUT81_09625

13. L-Cysteine Hydrogen-Sulfide-Lyase (Deaminating; Pyruvate-Forming), EC 4.1.99.1, 4.4.1.1, 4.4.1.28
   H2O + L-Cysteine → NH3 + Pyruvate + H+ + H2S  (cytosol)
   Genes: fia:NA23_01565 or sac:SACOL0503 or saun:SAKOR_00355

14. L-methionine:oxidized-thioredoxin S-oxidoreductase, EC 1.8.4.13, 1.8.4.14
   H2O + L-Methionine + trdox ⇌ L-Methionine S-oxide + trdrd  (cytosol)
   Genes: sam:MW1661

15. Methionine Adenosyltransferase, EC 2.5.1.6
   H2O + ATP + L-Methionine → Phosphate + PPi + S-Adenosyl-L-methionine + H+  (cytosol)
   Genes: sam:MW1728

16. DNA (cytosine-5-)-methyltransferase, EC 2.1.1.37
   DNA cytosine + S-Adenosyl-L-methionine ⇌ DNA 5-methylcytosine + S-Adenosyl-homocysteine + H+  (cytosol)
   Genes: ank:AnaeK_3948

17. S-Adenosyl-L-homocysteine homocysteinylribohydrolase, EC 3.2.2.9
   H2O + S-Adenosyl-homocysteine ⇌ S-Ribosylhomocysteine + Adenine  (cytosol)
   Genes: sau:SA1427

18. 5'-methylthioadenosine nucleosidase, EC 3.2.2.16, 3.2.2.9
   5-Methylthioadenosine + H2O ⇌ 5-Methylthio-D-ribose + Adenine  (cytosol)
   Genes: sau:SA1427

19. S-(5-deoxy-D-ribos-5-yl)-L-homocysteine homocysteine-lyase[(4S)-4,5-dihydroxypentan-2,3-dione-forming], EC 4.4.1.21
   S-Ribosylhomocysteine → N-(3-Oxododecanoyl)homoserine lactone + Homocysteine  (cytosol)
   Genes: sau:SA1936

20. 5-Methyltetrahydropteroyltriglutamate---Homocysteine S-Methyltransferase, EC 2.1.1.14
   Homocysteine + 5-Methyltetrahydropteroyltri-L-glutamate → L-Methionine + Tetrahydropteroyltri-L-glutamate  (cytosol)
   Genes: sam:MW0332

21. 3-Mercaptolactate:NAD+ oxidoreductase, EC 1.1.1.27
   3-Mercaptolactate + NAD ⇌ Mercaptopyruvate + NADH + H+  (cytosol)
   Genes: sau:SA0232 or sam:MW2521

22. Homoserine O-Succinyltransferase, EC 2.3.1.46
   Succinyl-CoA + L-Homoserine → CoA + O-Succinyl-L-homoserine  (cytosol)
   Genes: sah:SaurJH1_0012

23. METBALT-RXN, EC 2.5.1.48, 4.3.1.-
   O-Succinyl-L-homoserine + H2O → 2-Oxobutyrate + NH3 + Succinate + H+  (cytosol)
   Genes: saun:SAKOR_00356

24. Acetyl-CoA:L-homoserine O-acetyltransferase, EC 2.3.1.31
   Acetyl-CoA + L-Homoserine → CoA + O-Acetyl-L-homoserine  (cytosol)
   Genes: sah:SaurJH1_0012

Genes: sau:SA2318, sau:SA2319, cnr:EB819_08515, mem:Memar_0453, saut:SAI1T1_2004060, saun:SAKOR_00356, sau:SA1936, daa:AKL17_2636, sagr:SAIL_20510, sau:SA0471, sesp:BN6_39490, carc:NY10_1407, suj:SAA6159_02456, mdv:C5Q96_00430, sam:MW1661, sau:SA1427, sam:MW0332, fia:NA23_01565, sac:SACOL0503, saun:SAKOR_00355, ank:AnaeK_3948, sau:SA0232, sam:MW2521, tphg:FUT81_09625, sam:MW1728, sah:SaurJH1_0012